Tyrosine, Tryptophan, and Phenylalanine Metabolism in Pseudomonas aeruginosa PAO1
Subsystem of pair7_40-310REF (csiro/PLUM), a genome-scale metabolic model of Pseudomonas aeruginosa PAO1. It holds 3 reactions and 3 genes.
The model file names no subsystems; reactions are grouped by the subsystem or pathway that their identifiers have in BiGG, VMH, KEGG or MetaCyc, so a group may be only a fragment of its pathway.

1. shikimate kinase, EC 2.7.1.71
   Shikimate + ATP => Shikimate 5-phosphate + ADP + H+  (cytosol)
   Genes: aroK

2. phenylalanine transaminase, EC 2.6.1.1, 2.6.1.5, 2.6.1.57
   2-Oxoglutarate + L-Phenylalanine <=> Phenylpyruvate + L-Glutamate  (cytosol)
   Genes: phhC or PA3139

3. Chorismate synthase, EC 4.2.3.5
   5-O-(1-Carboxyvinyl)-3-phosphoshikimate => Chorismate + Phosphate  (cytosol)
   Rhea http://identifiers.org/rhea/21020, http://identifiers.org/rhea/21021

Genes: aroK, phhC, PA3139